# De Novo Triacylglycerol Biosynthesis TG(18:3(9Z,12Z,15Z)/20:4(8Z,11Z,14Z,17Z)/20:5(5Z,8Z,11Z,14Z,17Z)) (SMP0086346, PW087365)

Organism: Caenorhabditis elegans
Category: Metabolic

## Description
A triglyceride (TG, triacylglycerol, TAG, or triacylglyceride) is an ester derived from glycerol and three fatty acids. Triglycerides are the main constituents of body fat in humans and other animals, as well as vegetable fat (Wikipedia). De novo biosynthesis of triglycerides is also known as the phosphatidic acid pathway. All membrane-localized enzymes are coloured dark green in the image. First, dihydroxyacetone phosphate (or glycerone phosphate) from glycolysis is used by the cytoplasmic enzyme glycerol-3-phosphate dehydrogenase [NAD(+)] to synthesize sn-glycerol 3-phosphate. Second, the mitochondrial outer membrane enzyme glycerol-3-phosphate acyltransferase esterifies an acyl-group to the sn-1 position of sn-glycerol 3-phosphate to form 1-acyl-sn-glycerol 3-phosphate (lysophosphatidic acid or LPA). The next three steps are localized to the endoplasmic reticulum membrane. The enzyme 1-acyl-sn-glycerol-3-phosphate acyltransferase converts LPA into phosphatidic acid (1,2-diacyl-sn-glycerol 3-phosphate) by esterifying an acyl-group to the sn-2 position of the glycerol backbone. Next, phosphatidate phosphatase catalyzes the conversion of phosphatidic acid into diacylglycerol. Last, the enzyme diacylglycerol O-acyltransferase synthesizes triacylglycerol from diacylglycerol and a fatty acyl-CoA.

## Proteins
Probable glycerol-3-phosphate dehydrogenase 2 (gpdh-2, P34517); O-acyltransferase (mboa-2, Q9NCE1); LiPIN (Mammalian lipodystrophy associated) homolog (lpin-1, Q9XXT5); Putative 1-acyl-sn-glycerol-3-phosphate acyltransferase acl-1 (acl-1, Q93841); Probable glycerol-3-phosphate acyltransferase, mitochondrial (acl-6, Q22949)

## Metabolites
Coenzyme A; DG(18:3(9Z,12Z,15Z)/20:4(8Z,11Z,14Z,17Z)/0:0); Dihydroxyacetone phosphate; Eicosapentaenoyl-CoA; Eicosatetraenoyl-CoA; Glycerol 3-phosphate; Hydrogen Ion; LPA(18:3(9Z,12Z,15Z)/0:0); NAD; NADH; PA(18:3(9Z,12Z,15Z)/20:4(8Z,11Z,14Z,17Z)); Phosphate; TG(18:3(9Z,12Z,15Z)/20:4(8Z,11Z,14Z,17Z)/20:5(5Z,8Z,11Z,14Z,17Z)); Water; alpha-Linolenoyl-CoA

## Reactions and transport
1. NADH + Dihydroxyacetone phosphate + Hydrogen Ion => NAD + Glycerol 3-phosphate; catalyst: Glycerol-3-phosphate dehydrogenase [NAD(+)], cytoplasmic (gpdh-2)
2. alpha-Linolenoyl-CoA + Glycerol 3-phosphate => Coenzyme A + LPA(18:3(9Z,12Z,15Z)/0:0); catalyst: Probable glycerol-3-phosphate acyltransferase, mitochondrial (acl-6)
3. Transport: LPA(18:3(9Z,12Z,15Z)/0:0) [Mitochondrial Outer Membrane] => LPA(18:3(9Z,12Z,15Z)/0:0) [Endoplasmic Reticulum Membrane]
4. LPA(18:3(9Z,12Z,15Z)/0:0) + Eicosatetraenoyl-CoA => Coenzyme A + PA(18:3(9Z,12Z,15Z)/20:4(8Z,11Z,14Z,17Z)); catalyst: Putative 1-acyl-sn-glycerol-3-phosphate acyltransferase acl-1 (acl-1)
5. Water + PA(18:3(9Z,12Z,15Z)/20:4(8Z,11Z,14Z,17Z)) => DG(18:3(9Z,12Z,15Z)/20:4(8Z,11Z,14Z,17Z)/0:0) + Phosphate; catalyst: LiPIN (Mammalian lipodystrophy associated) homolog (lpin-1)
6. DG(18:3(9Z,12Z,15Z)/20:4(8Z,11Z,14Z,17Z)/0:0) + Eicosapentaenoyl-CoA => Coenzyme A + TG(18:3(9Z,12Z,15Z)/20:4(8Z,11Z,14Z,17Z)/20:5(5Z,8Z,11Z,14Z,17Z)); catalyst: O-acyltransferase (mboa-2)

## Linked pathways
Glycolysis via Dihydroxyacetone phosphate

## References
PMID 8944226, PMID 28978773, PMID 26121959